A KEGG organism pathway
Organism: Caballeronia sp. NK8 (Prokaryotes > Bacteria > Betaproteobacteria > Caballeronia)
The steps and any description are KEGG's general ones. This genome's genes are matched to them by orthology.

[Reaction sequence 1]
Step 1: Acetyl-[acyl-carrier protein] + Malonyl-[acyl-carrier protein] => Acetoacetyl-[acp]. Acetyl-[acyl-carrier protein] + Malonyl-[acyl-carrier protein] <=> Acetoacetyl-[acp] + CO2 + Acyl-carrier protein (R04355, EC 2.3.1.179, 2.3.1.41). Catalysed by 3-oxoacyl-[acyl-carrier-protein] synthase I: NK8_56430; 3-oxoacyl-[acyl-carrier-protein] synthase II: fabF (NK8_19930).
Step 2: Acetoacetyl-[acp] <=> (3R)-3-Hydroxybutanoyl-[acyl-carrier protein]. (3R)-3-Hydroxybutanoyl-[acyl-carrier protein] + NADP+ <=> Acetoacetyl-[acp] + NADPH + H+ (R04533, EC 1.1.1.100). Catalysed by 3-oxoacyl-[acyl-carrier protein] reductase: NK8_09120, NK8_16700, fabG (NK8_19950), NK8_21160, NK8_36180, NK8_37280, NK8_40130, NK8_44140, fabG (NK8_45420), NK8_45870, NK8_48780, NK8_51190, NK8_52140, fabG (NK8_56520), NK8_57460, NK8_64070, NK8_69420, NK8_77160, NK8_79420.
Step 3: (3R)-3-Hydroxybutanoyl-[acyl-carrier protein] <=> But-2-enoyl-[acyl-carrier protein]. (3R)-3-Hydroxybutanoyl-[acyl-carrier protein] <=> But-2-enoyl-[acyl-carrier protein] + H2O (R04428, EC 4.2.1.59). Catalysed by 3-hydroxyacyl-[acyl-carrier-protein] dehydratase: fabZ (NK8_11550).
Step 4: But-2-enoyl-[acyl-carrier protein] <=> Butyryl-[acp]. Butyryl-[acp] + NAD+ <=> But-2-enoyl-[acyl-carrier protein] + NADH + H+ (R04429, EC 1.3.1.9). Catalysed by enoyl-[acyl-carrier protein] reductase I: fabI (NK8_17850), fabI (NK8_54470). Alternatively: Butyryl-[acp] + NADP+ <=> But-2-enoyl-[acyl-carrier protein] + NADPH + H+ (R04430, EC 1.3.1.10). Catalysed by enoyl-[acyl-carrier protein] reductase I: fabI.
Step 5: Butyryl-[acp] + Malonyl-[acyl-carrier protein] => 3-Oxohexanoyl-[acp]. Butyryl-[acp] + Malonyl-[acyl-carrier protein] <=> 3-Oxohexanoyl-[acp] + CO2 + Acyl-carrier protein (R04952, EC 2.3.1.179, 2.3.1.41). Catalysed by 3-oxoacyl-[acyl-carrier-protein] synthase I: NK8_56430; 3-oxoacyl-[acyl-carrier-protein] synthase II: fabF.
Step 6: 3-Oxohexanoyl-[acp] <=> (3R)-3-Hydroxyhexanoyl-[acyl-carrier protein]. (3R)-3-Hydroxyhexanoyl-[acyl-carrier protein] + NADP+ <=> 3-Oxohexanoyl-[acp] + NADPH + H+ (R04953, EC 1.1.1.100). Catalysed by 3-oxoacyl-[acyl-carrier protein] reductase: NK8_09120, NK8_16700, fabG, NK8_21160, NK8_36180, NK8_37280, NK8_40130, NK8_44140, NK8_45870, NK8_48780, NK8_51190, NK8_52140, NK8_57460, NK8_64070, NK8_69420, NK8_77160, NK8_79420.
Step 7: (3R)-3-Hydroxyhexanoyl-[acyl-carrier protein] <=> trans-Hex-2-enoyl-[acp]. (3R)-3-Hydroxyhexanoyl-[acyl-carrier protein] <=> trans-Hex-2-enoyl-[acp] + H2O (R04954, EC 4.2.1.59). Catalysed by 3-hydroxyacyl-[acyl-carrier-protein] dehydratase: fabZ.
Step 8: trans-Hex-2-enoyl-[acp] <=> Hexanoyl-[acp]. Hexanoyl-[acp] + NAD+ <=> trans-Hex-2-enoyl-[acp] + NADH + H+ (R04955, EC 1.3.1.9). Catalysed by enoyl-[acyl-carrier protein] reductase I: fabI. Alternatively: Hexanoyl-[acp] + NADP+ <=> trans-Hex-2-enoyl-[acp] + NADPH + H+ (R04956, EC 1.3.1.10). Catalysed by enoyl-[acyl-carrier protein] reductase I: fabI.
Step 9: Hexanoyl-[acp] + Malonyl-[acyl-carrier protein] => 3-Oxooctanoyl-[acp]. Hexanoyl-[acp] + Malonyl-[acyl-carrier protein] <=> 3-Oxooctanoyl-[acp] + CO2 + Acyl-carrier protein (R04957, EC 2.3.1.179, 2.3.1.41). Catalysed by 3-oxoacyl-[acyl-carrier-protein] synthase I: NK8_56430; 3-oxoacyl-[acyl-carrier-protein] synthase II: fabF.
Step 10: 3-Oxooctanoyl-[acp] <=> (3R)-3-Hydroxyoctanoyl-[acyl-carrier protein]. (3R)-3-Hydroxyoctanoyl-[acyl-carrier protein] + NADP+ <=> 3-Oxooctanoyl-[acp] + NADPH + H+ (R04536, EC 1.1.1.100). Catalysed by 3-oxoacyl-[acyl-carrier protein] reductase: NK8_09120, NK8_16700, fabG, NK8_21160, NK8_36180, NK8_37280, NK8_40130, NK8_44140, NK8_45870, NK8_48780, NK8_51190, NK8_52140, NK8_57460, NK8_64070, NK8_69420, NK8_77160, NK8_79420.
Step 11: (3R)-3-Hydroxyoctanoyl-[acyl-carrier protein] <=> trans-Oct-2-enoyl-[acp]. (3R)-3-Hydroxyoctanoyl-[acyl-carrier protein] <=> trans-Oct-2-enoyl-[acp] + H2O (R04537, EC 4.2.1.59). Catalysed by 3-hydroxyacyl-[acyl-carrier-protein] dehydratase: fabZ.
Step 12: trans-Oct-2-enoyl-[acp] <=> Octanoyl-[acp]. Octanoyl-[acp] + NAD+ <=> trans-Oct-2-enoyl-[acp] + NADH + H+ (R04958, EC 1.3.1.9). Catalysed by enoyl-[acyl-carrier protein] reductase I: fabI. Alternatively: Octanoyl-[acp] + NADP+ <=> trans-Oct-2-enoyl-[acp] + NADPH + H+ (R04959, EC 1.3.1.10). Catalysed by enoyl-[acyl-carrier protein] reductase I: fabI.
Step 13: Octanoyl-[acp] + Malonyl-[acyl-carrier protein] => 3-Oxodecanoyl-[acp]. Octanoyl-[acp] + Malonyl-[acyl-carrier protein] <=> 3-Oxodecanoyl-[acp] + CO2 + Acyl-carrier protein (R04960, EC 2.3.1.179, 2.3.1.41). Catalysed by 3-oxoacyl-[acyl-carrier-protein] synthase I: NK8_56430; 3-oxoacyl-[acyl-carrier-protein] synthase II: fabF.
Step 14: 3-Oxodecanoyl-[acp] <=> (3R)-3-Hydroxydecanoyl-[acyl-carrier protein]. (3R)-3-Hydroxydecanoyl-[acyl-carrier protein] + NADP+ <=> 3-Oxodecanoyl-[acp] + NADPH (R04534, EC 1.1.1.100). Catalysed by 3-oxoacyl-[acyl-carrier protein] reductase: NK8_09120, NK8_16700, fabG, NK8_21160, NK8_36180, NK8_37280, NK8_40130, NK8_44140, NK8_45870, NK8_48780, NK8_51190, NK8_52140, NK8_57460, NK8_64070, NK8_69420, NK8_77160, NK8_79420.
Step 15: (3R)-3-Hydroxydecanoyl-[acyl-carrier protein] <=> trans-Dec-2-enoyl-[acp]. (3R)-3-Hydroxydecanoyl-[acyl-carrier protein] <=> trans-Dec-2-enoyl-[acp] + H2O (R04535, EC 4.2.1.59). Catalysed by 3-hydroxyacyl-[acyl-carrier-protein] dehydratase: fabZ.
Step 16: trans-Dec-2-enoyl-[acp] <=> Decanoyl-[acp]. Decanoyl-[acp] + NAD+ <=> trans-Dec-2-enoyl-[acp] + NADH + H+ (R04961, EC 1.3.1.9). Catalysed by enoyl-[acyl-carrier protein] reductase I: fabI. Alternatively: Decanoyl-[acp] + NADP+ <=> trans-Dec-2-enoyl-[acp] + NADPH + H+ (R04962, EC 1.3.1.10). Catalysed by enoyl-[acyl-carrier protein] reductase I: fabI.
Step 17: Decanoyl-[acp] + Malonyl-[acyl-carrier protein] => 3-Oxododecanoyl-[acp]. Decanoyl-[acp] + Malonyl-[acyl-carrier protein] <=> 3-Oxododecanoyl-[acp] + CO2 + Acyl-carrier protein (R04963, EC 2.3.1.179, 2.3.1.41). Catalysed by 3-oxoacyl-[acyl-carrier-protein] synthase I: NK8_56430; 3-oxoacyl-[acyl-carrier-protein] synthase II: fabF.
Step 18: 3-Oxododecanoyl-[acp] <=> (3R)-3-Hydroxydodecanoyl-[acyl-carrier protein]. (3R)-3-Hydroxydodecanoyl-[acyl-carrier protein] + NADP+ <=> 3-Oxododecanoyl-[acp] + NADPH + H+ (R04964, EC 1.1.1.100). Catalysed by 3-oxoacyl-[acyl-carrier protein] reductase: NK8_09120, NK8_16700, fabG, NK8_21160, NK8_36180, NK8_37280, NK8_40130, NK8_44140, NK8_45870, NK8_48780, NK8_51190, NK8_52140, NK8_57460, NK8_64070, NK8_69420, NK8_77160, NK8_79420.
Step 19: (3R)-3-Hydroxydodecanoyl-[acyl-carrier protein] <=> trans-Dodec-2-enoyl-[acp]. (3R)-3-Hydroxydodecanoyl-[acyl-carrier protein] <=> trans-Dodec-2-enoyl-[acp] + H2O (R04965, EC 4.2.1.59). Catalysed by 3-hydroxyacyl-[acyl-carrier-protein] dehydratase: fabZ.
Step 20: trans-Dodec-2-enoyl-[acp] <=> Dodecanoyl-[acyl-carrier protein]. Dodecanoyl-[acyl-carrier protein] + NAD+ <=> trans-Dodec-2-enoyl-[acp] + NADH + H+ (R04724, EC 1.3.1.9). Catalysed by enoyl-[acyl-carrier protein] reductase I: fabI. Alternatively: Dodecanoyl-[acyl-carrier protein] + NADP+ <=> trans-Dodec-2-enoyl-[acp] + NADPH + H+ (R04725, EC 1.3.1.10). Catalysed by enoyl-[acyl-carrier protein] reductase I: fabI.
Step 21: Dodecanoyl-[acyl-carrier protein] + Malonyl-[acyl-carrier protein] => 3-Oxotetradecanoyl-[acp]. Dodecanoyl-[acyl-carrier protein] + Malonyl-[acyl-carrier protein] <=> 3-Oxotetradecanoyl-[acp] + CO2 + Acyl-carrier protein (R04726, EC 2.3.1.179, 2.3.1.41). Catalysed by 3-oxoacyl-[acyl-carrier-protein] synthase I: NK8_56430; 3-oxoacyl-[acyl-carrier-protein] synthase II: fabF.
Step 22: 3-Oxotetradecanoyl-[acp] <=> (3R)-3-Hydroxytetradecanoyl-[acyl-carrier protein]. (3R)-3-Hydroxytetradecanoyl-[acyl-carrier protein] + NADP+ <=> 3-Oxotetradecanoyl-[acp] + NADPH + H+ (R04566, EC 1.1.1.100). Catalysed by 3-oxoacyl-[acyl-carrier protein] reductase: NK8_09120, NK8_16700, fabG, NK8_21160, NK8_36180, NK8_37280, NK8_40130, NK8_44140, NK8_45870, NK8_48780, NK8_51190, NK8_52140, NK8_57460, NK8_64070, NK8_69420, NK8_77160, NK8_79420.
Step 23: (3R)-3-Hydroxytetradecanoyl-[acyl-carrier protein] <=> trans-Tetradec-2-enoyl-[acp]. (3R)-3-Hydroxytetradecanoyl-[acyl-carrier protein] <=> trans-Tetradec-2-enoyl-[acp] + H2O (R04568, EC 4.2.1.59). Catalysed by 3-hydroxyacyl-[acyl-carrier-protein] dehydratase: fabZ.
Step 24: trans-Tetradec-2-enoyl-[acp] <=> Tetradecanoyl-[acp]. Tetradecanoyl-[acp] + NAD+ <=> trans-Tetradec-2-enoyl-[acp] + NADH + H+ (R04966, EC 1.3.1.9). Catalysed by enoyl-[acyl-carrier protein] reductase I: fabI. Alternatively: Tetradecanoyl-[acp] + NADP+ <=> trans-Tetradec-2-enoyl-[acp] + NADPH + H+ (R04967, EC 1.3.1.10). Catalysed by enoyl-[acyl-carrier protein] reductase I: fabI.
Step 25: Tetradecanoyl-[acp] + Malonyl-[acyl-carrier protein] => 3-Oxohexadecanoyl-[acp]. Tetradecanoyl-[acp] + Malonyl-[acyl-carrier protein] <=> 3-Oxohexadecanoyl-[acp] + CO2 + Acyl-carrier protein (R04968, EC 2.3.1.179, 2.3.1.41). Catalysed by 3-oxoacyl-[acyl-carrier-protein] synthase I: NK8_56430; 3-oxoacyl-[acyl-carrier-protein] synthase II: fabF.
Step 26: 3-Oxohexadecanoyl-[acp] <=> (3R)-3-Hydroxypalmitoyl-[acyl-carrier protein]. (3R)-3-Hydroxypalmitoyl-[acyl-carrier protein] + NADP+ <=> 3-Oxohexadecanoyl-[acp] + NADPH + H+ (R04543, EC 1.1.1.100). Catalysed by 3-oxoacyl-[acyl-carrier protein] reductase: NK8_09120, NK8_16700, fabG, NK8_21160, NK8_36180, NK8_37280, NK8_40130, NK8_44140, NK8_45870, NK8_48780, NK8_51190, NK8_52140, NK8_57460, NK8_64070, NK8_69420, NK8_77160, NK8_79420.
Step 27: (3R)-3-Hydroxypalmitoyl-[acyl-carrier protein] <=> trans-Hexadec-2-enoyl-[acp]. (3R)-3-Hydroxypalmitoyl-[acyl-carrier protein] <=> trans-Hexadec-2-enoyl-[acp] + H2O (R04544, EC 4.2.1.59). Catalysed by 3-hydroxyacyl-[acyl-carrier-protein] dehydratase: fabZ.
Step 28: trans-Hexadec-2-enoyl-[acp] <=> Hexadecanoyl-[acp]. Hexadecanoyl-[acp] + NAD+ <=> trans-Hexadec-2-enoyl-[acp] + NADH + H+ (R04969, EC 1.3.1.9). Catalysed by enoyl-[acyl-carrier protein] reductase I: fabI. Alternatively: Hexadecanoyl-[acp] + NADP+ <=> trans-Hexadec-2-enoyl-[acp] + NADPH + H+ (R04970, EC 1.3.1.10). Catalysed by enoyl-[acyl-carrier protein] reductase I: fabI.

[Reaction sequence 2 (genes listed for only part of it)]
Step 1: Acetyl-CoA <=> Malonyl-CoA. ATP + Acetyl-CoA + HCO3- <=> ADP + Orthophosphate + Malonyl-CoA (R00742, EC 6.4.1.2). Catalysed by acetyl-CoA carboxylase, biotin carboxylase subunit: accC (NK8_23670), accC (NK8_68550), accC (NK8_84090); acetyl-CoA carboxylase carboxyl transferase subunit alpha: NK8_18020; acetyl-CoA carboxylase carboxyl transferase subunit beta: NK8_30610; acetyl-CoA carboxylase biotin carboxyl carrier protein: NK8_23660, accB (NK8_68560), accB (NK8_84100).
Step 2: Malonyl-CoA => Malonyl-[acyl-carrier protein]. Malonyl-CoA + Acyl-carrier protein <=> CoA + Malonyl-[acyl-carrier protein] (R01626, EC 2.3.1.39). Catalysed by [acyl-carrier-protein] S-malonyltransferase: fabD (NK8_19960).
Step 3: From the substrate of step 1: Acetyl-CoA => Acetyl-[acyl-carrier protein]. Reaction R01624. No gene is listed for this step.
Step 4: Acetyl-[acyl-carrier protein] + Malonyl-[acyl-carrier protein] => Acetoacetyl-[acp]. Reaction R04355 (NK8_56430, fabF), as in step 1 of reaction sequence 1.
* Alternative to steps 3-4: Acetyl-CoA + Malonyl-[acyl-carrier protein] => Acetoacetyl-[acp]. Acetyl-CoA + Malonyl-[acyl-carrier protein] <=> Acetoacetyl-[acp] + CoA + CO2 (R10707, EC 2.3.1.180). Catalysed by 3-oxoacyl-[acyl-carrier-protein] synthase III: NK8_19970.

[Further reactions]
* Hexadecanoic acid => Palmitoyl-CoA. ATP + Hexadecanoic acid + CoA <=> AMP + Palmitoyl-CoA + Diphosphate (R01280, EC 6.2.1.3). Catalysed by long-chain-fatty-acid---CoA ligase: NK8_16730, NK8_24240.
* Acyl-[acyl-carrier protein] + Malonyl-[acyl-carrier protein] => 3-Oxoacyl-[acyl-carrier protein]. Acyl-[acyl-carrier protein] + Malonyl-[acyl-carrier protein] <=> 3-Oxoacyl-[acyl-carrier protein] + CO2 + Acyl-carrier protein (R02768, EC 2.3.1.179, 2.3.1.41). Catalysed by 3-oxoacyl-[acyl-carrier-protein] synthase I: NK8_56430; 3-oxoacyl-[acyl-carrier-protein] synthase II: fabF.
* 3-Oxoacyl-[acyl-carrier protein] <=> (3R)-3-Hydroxyacyl-[acyl-carrier protein]. (3R)-3-Hydroxyacyl-[acyl-carrier protein] + NADP+ <=> 3-Oxoacyl-[acyl-carrier protein] + NADPH + H+ (R02767, EC 1.1.1.100). Catalysed by 3-oxoacyl-[acyl-carrier protein] reductase: NK8_09120, NK8_16700, fabG, NK8_21160, NK8_36180, NK8_37280, NK8_40130, NK8_44140, NK8_45870, NK8_48780, NK8_51190, NK8_52140, NK8_57460, NK8_64070, NK8_69420, NK8_77160, NK8_79420.
* (3R)-3-Hydroxyacyl-[acyl-carrier protein] <=> trans-2,3-Dehydroacyl-[acyl-carrier protein]. (3R)-3-Hydroxyacyl-[acyl-carrier protein] <=> trans-2,3-Dehydroacyl-[acyl-carrier protein] + H2O (R10208, EC 4.2.1.59). Catalysed by 3-hydroxyacyl-[acyl-carrier-protein] dehydratase: fabZ.
* trans-2,3-Dehydroacyl-[acyl-carrier protein] <=> Acyl-[acyl-carrier protein]. Acyl-[acyl-carrier protein] + NAD+ <=> trans-2,3-Dehydroacyl-[acyl-carrier protein] + NADH + H+ (R01403, EC 1.3.1.9). Catalysed by enoyl-[acyl-carrier protein] reductase I: fabI.
* trans-2,3-Dehydroacyl-[acyl-carrier protein] <=> Acyl-[acyl-carrier protein]. Acyl-[acyl-carrier protein] + NADP+ <=> trans-2,3-Dehydroacyl-[acyl-carrier protein] + NADPH + H+ (R01404, EC 1.3.1.10). Catalysed by enoyl-[acyl-carrier protein] reductase I: fabI.
* Hexadecanoyl-[acp] + Malonyl-[acyl-carrier protein] => 3-Oxostearoyl-[acp]. Hexadecanoyl-[acp] + Malonyl-[acyl-carrier protein] <=> 3-Oxostearoyl-[acp] + Acyl-carrier protein + CO2 (R07762, EC 2.3.1.179, 2.3.1.41). Catalysed by 3-oxoacyl-[acyl-carrier-protein] synthase I: NK8_56430; 3-oxoacyl-[acyl-carrier-protein] synthase II: fabF.
* 3-Oxostearoyl-[acp] <=> (3R)-3-Hydroxyoctadecanoyl-[acyl-carrier protein]. 3-Oxostearoyl-[acp] + NADPH + H+ <=> (3R)-3-Hydroxyoctadecanoyl-[acyl-carrier protein] + NADP+ (R07763, EC 1.1.1.100). Catalysed by 3-oxoacyl-[acyl-carrier protein] reductase: NK8_09120, NK8_16700, fabG, NK8_21160, NK8_36180, NK8_37280, NK8_40130, NK8_44140, NK8_45870, NK8_48780, NK8_51190, NK8_52140, NK8_57460, NK8_64070, NK8_69420, NK8_77160, NK8_79420.
* (3R)-3-Hydroxyoctadecanoyl-[acyl-carrier protein] <=> (2E)-Octadecenoyl-[acp]. (3R)-3-Hydroxyoctadecanoyl-[acyl-carrier protein] <=> (2E)-Octadecenoyl-[acp] + H2O (R07764, EC 2.3.1.-, 4.2.1.-). Catalysed by 3-hydroxyacyl-[acyl-carrier-protein] dehydratase: fabZ.
* (2E)-Octadecenoyl-[acp] <=> Octadecanoyl-[acyl-carrier protein]. (2E)-Octadecenoyl-[acp] + NADH + H+ <=> Octadecanoyl-[acyl-carrier protein] + NAD+ (R07765, EC 1.3.1.9). Catalysed by enoyl-[acyl-carrier protein] reductase I: fabI.
* Long-chain fatty acid => Long-chain acyl-CoA. ATP + Long-chain fatty acid + CoA <=> AMP + Diphosphate + Long-chain acyl-CoA (R00390, EC 6.2.1.3). Catalysed by long-chain-fatty-acid---CoA ligase: NK8_16730, NK8_24240.

[Other genes on the map]
* acpP (NK8_19940): acyl carrier protein [K02078]
* NK8_56510: acyl carrier protein [K02078]

The pathway described above: Fatty acid biosynthesis - Caballeronia sp. NK8
KEGG pathway cabk00061
Class: Metabolism > Lipid metabolism

[Modules complete in this genome]
* beta-Oxidation, acyl-CoA synthesis (M00086)
* Fatty acid biosynthesis, initiation (M00082)
* Fatty acid biosynthesis, elongation (M00083)
